blankName (saracardoso/Metabolic_Models): Transport reactions (part 8 of 22)
Organism: Homo sapiens
4034 reactions and 586 genes.

- isoleucine [cytosol] + Na+ [extracellular] + valine [extracellular] -> isoleucine [extracellular] + Na+ [cytosol] + valine [cytosol]. MAR05781, encoded by SLC7A6. PMID 14770309, 14770310. MetaNetX MNXR105783. Closed in the default model.
- isoleucine [extracellular] + Na+ [extracellular] + ornithine [cytosol] -> isoleucine [cytosol] + Na+ [cytosol] + ornithine [extracellular]. MAR05904, encoded by SLC7A6. PMID 14770309, 14770310. MetaNetX MNXR105900. Closed in the default model.
- isoleucine [cytosol] + Na+ [extracellular] + threonine [extracellular] -> isoleucine [extracellular] + Na+ [cytosol] + threonine [cytosol]. MAR05796, encoded by SLC7A6. PMID 14770309, 14770310. MetaNetX MNXR105793. Closed in the default model.
- chloride [extracellular] + isoleucine [extracellular] + 2 Na+ [extracellular] -> chloride [cytosol] + isoleucine [cytosol] + 2 Na+ [cytosol]. MAR09594, encoded by SLC6A9 or SLC6A14. Closed in the default model.
- isoleucine [cytosol] + lysine [extracellular] -> isoleucine [extracellular] + lysine [cytosol]. MAR05922, encoded by SLC7A9 and SLC7A6 and SLC3A1. PMID 14770309, 14770310. MetaNetX MNXR105918. Closed in the default model.
- chloride [extracellular] + isoleucine [extracellular] + Na+ [extracellular] -> chloride [cytosol] + isoleucine [cytosol] + Na+ [cytosol]. Iso-Leucine Transport by B0At3, encoded by CLTRN and SLC6A18. Closed in the default model.
- isoleucine [cytosol] + ornithine [extracellular] -> isoleucine [extracellular] + ornithine [cytosol]. MAR05954, encoded by SLC7A9 and SLC7A6 and SLC3A1. PMID 14770309, 14770310. MetaNetX MNXR105948. Closed in the default model.
- Na+ [extracellular] + ornithine [cytosol] + phenylalanine [extracellular] -> Na+ [cytosol] + ornithine [extracellular] + phenylalanine [cytosol]. MAR05859, encoded by SLC7A6. PMID 14770309, 14770310. MetaNetX MNXR105855. Closed in the default model.
- ornithine [extracellular] + serine [cytosol] -> ornithine [cytosol] + serine [extracellular]. MAR05942, encoded by SLC7A9 and SLC7A6 and SLC3A1. PMID 14770309, 14770310. MetaNetX MNXR105937. Closed in the default model.
- Na+ [extracellular] + ornithine [cytosol] + tyrosine [extracellular] -> Na+ [cytosol] + ornithine [extracellular] + tyrosine [cytosol]. MAR05864, encoded by SLC7A6. PMID 14770309, 14770310. MetaNetX MNXR105860. Closed in the default model.
- methionine [cytosol] + ornithine [extracellular] -> methionine [extracellular] + ornithine [cytosol]. MAR05943, encoded by SLC7A9 and SLC7A6 and SLC3A1. PMID 14770309, 14770310. MetaNetX MNXR105938. Closed in the default model.
- methionine [cytosol] + proline [extracellular] <-> methionine [extracellular] + proline [cytosol]. MAR05517, encoded by SLC7A5. PMID 14770309, 14770310. MetaNetX MNXR105555.
- methionine [cytosol] + valine [extracellular] <-> methionine [extracellular] + valine [cytosol]. MAR05519, encoded by SLC7A5. PMID 14770309, 14770310. MetaNetX MNXR105557.
- methionine [cytosol] + threonine [extracellular] <-> methionine [extracellular] + threonine [cytosol]. MAR05520, encoded by SLC7A5. PMID 14770309, 14770310. MetaNetX MNXR105558.
- methionine [extracellular] + Na+ [extracellular] + serine [cytosol] -> methionine [cytosol] + Na+ [cytosol] + serine [extracellular]. MAR05650, encoded by SLC7A6 or SLC7A5. PMID 14770309, 14770310. MetaNetX MNXR105662. Closed in the default model.
- methionine [cytosol] + Na+ [extracellular] + serine [extracellular] -> methionine [extracellular] + Na+ [cytosol] + serine [cytosol]. MAR05635, encoded by SLC7A6 or SLC7A5. PMID 14770309, 14770310. MetaNetX MNXR105650. Closed in the default model.
- methionine [extracellular] + Na+ [extracellular] + tryptophan [cytosol] -> methionine [cytosol] + Na+ [cytosol] + tryptophan [extracellular]. MAR05651, encoded by SLC7A6 or SLC7A5. PMID 14770309, 14770310. MetaNetX MNXR105663. Closed in the default model.
- methionine [cytosol] + Na+ [extracellular] + tryptophan [extracellular] -> methionine [extracellular] + Na+ [cytosol] + tryptophan [cytosol]. MAR05666, encoded by SLC7A6 or SLC7A5. PMID 14770309, 14770310. MetaNetX MNXR105678. Closed in the default model.
- methionine [extracellular] + Na+ [extracellular] + phenylalanine [cytosol] -> methionine [cytosol] + Na+ [cytosol] + phenylalanine [extracellular]. MAR05652, encoded by SLC7A6 or SLC7A5. PMID 14770309, 14770310. MetaNetX MNXR105664. Closed in the default model.
- methionine [cytosol] + Na+ [extracellular] + phenylalanine [extracellular] -> methionine [extracellular] + Na+ [cytosol] + phenylalanine [cytosol]. MAR05681, encoded by SLC7A6. PMID 14770309, 14770310. MetaNetX MNXR105693. Closed in the default model.
- methionine [extracellular] + Na+ [extracellular] + tyrosine [cytosol] -> methionine [cytosol] + Na+ [cytosol] + tyrosine [extracellular]. MAR05653, encoded by SLC7A6 or SLC7A5. PMID 14770309, 14770310. MetaNetX MNXR105665. Closed in the default model.
- methionine [cytosol] + Na+ [extracellular] + tyrosine [extracellular] -> methionine [extracellular] + Na+ [cytosol] + tyrosine [cytosol]. MAR05696, encoded by SLC7A6. PMID 14770309, 14770310. MetaNetX MNXR105708. Closed in the default model.
- leucine [cytosol] + methionine [extracellular] + Na+ [extracellular] -> leucine [extracellular] + methionine [cytosol] + Na+ [cytosol]. MAR05655, encoded by SLC7A6 or SLC7A5. PMID 14770309, 14770310. MetaNetX MNXR105667. Closed in the default model.
- leucine [extracellular] + Na+ [extracellular] + serine [cytosol] -> leucine [cytosol] + Na+ [cytosol] + serine [extracellular]. MAR05725, encoded by SLC7A6. PMID 14770309, 14770310. MetaNetX MNXR105732. Closed in the default model.
- leucine [cytosol] + Na+ [extracellular] + serine [extracellular] -> leucine [extracellular] + Na+ [cytosol] + serine [cytosol]. MAR05640, encoded by SLC7A6 or SLC7A5. PMID 14770309, 14770310. MetaNetX MNXR105654. Closed in the default model.
- leucine [extracellular] + methionine [cytosol] + Na+ [extracellular] -> leucine [cytosol] + methionine [extracellular] + Na+ [cytosol]. MAR05726, encoded by SLC7A6. PMID 14770309, 14770310. MetaNetX MNXR105733. Closed in the default model.
- leucine [cytosol] + Na+ [extracellular] + tryptophan [extracellular] -> leucine [extracellular] + Na+ [cytosol] + tryptophan [cytosol]. MAR05670, encoded by SLC7A6 or SLC7A5. PMID 14770309, 14770310. MetaNetX MNXR105682. Closed in the default model.
- leucine [extracellular] + Na+ [extracellular] + tryptophan [cytosol] -> leucine [cytosol] + Na+ [cytosol] + tryptophan [extracellular]. MAR05727, encoded by SLC7A6. PMID 14770309, 14770310. MetaNetX MNXR105734. Closed in the default model.
- leucine [cytosol] + Na+ [extracellular] + phenylalanine [extracellular] -> leucine [extracellular] + Na+ [cytosol] + phenylalanine [cytosol]. MAR05685, encoded by SLC7A6. PMID 14770309, 14770310. MetaNetX MNXR105697. Closed in the default model.
- leucine [extracellular] + Na+ [extracellular] + phenylalanine [cytosol] -> leucine [cytosol] + Na+ [cytosol] + phenylalanine [extracellular]. MAR05728, encoded by SLC7A6. PMID 14770309, 14770310. MetaNetX MNXR105735. Closed in the default model.
- leucine [cytosol] + Na+ [extracellular] + tyrosine [extracellular] -> leucine [extracellular] + Na+ [cytosol] + tyrosine [cytosol]. MAR05700, encoded by SLC7A6. PMID 14770309, 14770310. MetaNetX MNXR105712. Closed in the default model.
- leucine [extracellular] + Na+ [extracellular] + tyrosine [cytosol] -> leucine [cytosol] + Na+ [cytosol] + tyrosine [extracellular]. MAR05729, encoded by SLC7A6. PMID 14770309, 14770310. MetaNetX MNXR105736. Closed in the default model.
- leucine [cytosol] + Na+ [extracellular] + proline [extracellular] -> leucine [extracellular] + Na+ [cytosol] + proline [cytosol]. MAR05746, encoded by SLC7A6. PMID 14770309, 14770310. MetaNetX MNXR105753. Closed in the default model.
- leucine [extracellular] + Na+ [extracellular] + proline [cytosol] -> leucine [cytosol] + Na+ [cytosol] + proline [extracellular]. MAR05731, encoded by SLC7A6. PMID 14770309, 14770310. MetaNetX MNXR105738. Closed in the default model.
- leucine [cytosol] + Na+ [extracellular] + valine [extracellular] -> leucine [extracellular] + Na+ [cytosol] + valine [cytosol]. MAR05776, encoded by SLC7A6. PMID 14770309, 14770310. MetaNetX MNXR105778. Closed in the default model.
- leucine [extracellular] + Na+ [extracellular] + valine [cytosol] -> leucine [cytosol] + Na+ [cytosol] + valine [extracellular]. MAR05733, encoded by SLC7A6. PMID 14770309, 14770310. MetaNetX MNXR105740. Closed in the default model.
- leucine [cytosol] + Na+ [extracellular] + threonine [extracellular] -> leucine [extracellular] + Na+ [cytosol] + threonine [cytosol]. MAR05791, encoded by SLC7A6. PMID 14770309, 14770310. MetaNetX MNXR105789. Closed in the default model.
- leucine [extracellular] + Na+ [extracellular] + threonine [cytosol] -> leucine [cytosol] + Na+ [cytosol] + threonine [extracellular]. MAR05734, encoded by SLC7A6. PMID 14770309, 14770310. MetaNetX MNXR105741. Closed in the default model.
- leucine [cytosol] + lysine [extracellular] -> leucine [extracellular] + lysine [cytosol]. MAR05916, encoded by SLC7A9 and SLC7A6 and SLC3A1. PMID 14770309, 14770310. MetaNetX MNXR105912. Closed in the default model.
- leucine [extracellular] + Na+ [extracellular] + ornithine [cytosol] -> leucine [cytosol] + Na+ [cytosol] + ornithine [extracellular]. MAR05874, encoded by SLC7A6. PMID 14770309, 14770310. MetaNetX MNXR105870. Closed in the default model.
- leucine [cytosol] + ornithine [extracellular] -> leucine [extracellular] + ornithine [cytosol]. MAR05948, encoded by SLC7A9 and SLC7A6 and SLC3A1. PMID 14770309, 14770310. Closed in the default model.
- chloride [extracellular] + leucine [extracellular] + 2 Na+ [extracellular] -> chloride [cytosol] + leucine [cytosol] + 2 Na+ [cytosol]. MAR09595, encoded by SLC6A9 or SLC6A14. Closed in the default model.
- leucine [cytosol] + H+ [inner mitochondria] -> H+ [mitochondria] + leucine [mitochondria]. MAR05109, no gene assigned. MetaNetX MNXR101057. Closed in the default model.
- leucine [cytosol] <-> leucine [mitochondria]. Transport of L-Leucine, Mitochondrial (EC 1.1.1.28), no gene assigned. PMID 11004451. MetaNetX MNXR101057.
- L-dopa [extracellular] + leucine [cytosol] -> L-dopa [cytosol] + leucine [extracellular]. Transport of 3, 4-Dihydroxy-L-Phenylalanine by Lat1 in Association with 4F2Hc, Across the Apical Surface of the Membranes, encoded by SLC7A5 and SLC3A2. PMID 19035290, 12634921, 11901210. MetaNetX MNXR94837.
- L-dopa [cytosol] -> L-dopa [extracellular]. MAR08081, encoded by SLC16A10. MetaNetX MNXR94838. Closed in the default model.
- arginine [cytosol] + H+ [extracellular] + leucine [extracellular] -> arginine [extracellular] + H+ [cytosol] + leucine [cytosol]. Transport of Leucine by Y+Lat1 Or Y+Lat2 with Symporter of H, encoded by (SLC7A6 and SLC3A2) or (SLC7A7 and SLC3A2). PMID 11546643, 18195088. MetaNetX MNXR101059.
- cystine [extracellular] + leucine [cytosol] -> cystine [cytosol] + leucine [extracellular]. Transport of L-Cystine in Exchange of L-Leucine by B0, +At Transporter, encoded by SLC7A9 and SLC3A1. PMID 10958334, 19184091, 18195088, 11546643. MetaNetX MNXR97016. Closed in the default model.
- leucine [cytosol] + kynurenine [extracellular] <-> kynurenine [cytosol] + leucine [extracellular]. Transport of L-Kynurenine (EC 5.1.3.1), encoded by SLC43A1.
- kynurenine [extracellular] <-> kynurenine [cytosol]. Transport of L-Kynurenine, encoded by SLC43A1 or SLC43A2.
- chloride [extracellular] + leucine [extracellular] + Na+ [extracellular] -> chloride [cytosol] + leucine [cytosol] + Na+ [cytosol]. Leucine Transport by B0At3, encoded by CLTRN and SLC6A18. Closed in the default model.
- H2O + Leucylleucine <-> 2 leucine in the cytosol. Hydrolysis of Leucylleucine, encoded by LAP3. PMID 1908238, 1931152. MetaNetX MNXR101050.
- leucine [cytosol] + 3-Methylhistidine [extracellular] -> leucine [extracellular] + 3-Methylhistidine [cytosol]. Transport of Methyl-Histidine by System L Transport (Lat1) (EC 3.1.1.4), no gene assigned. PMID 2506342. Closed in the default model.
- leucine [cytosol] + 3-O-methyldopa [extracellular] <-> 3-O-methyldopa [cytosol] + leucine [extracellular]. Transport of 3-O-Methyldopa, no gene assigned. PMID 2095572.
- 3-O-methyldopa [cytosol] -> 3-O-methyldopa [mitochondria]. Transport of 3-Methoxy-Tyrosine into Mitochondrial, no gene assigned. Closed in the default model.
- Na+ [cytosol] + 3-Methylhistidine [cytosol] -> Na+ [extracellular] + 3-Methylhistidine [extracellular]. Transport of Methyl-Histidine by System N Transport (EC 3.1.1.4), no gene assigned. PMID 2506342. Closed in the default model.
- phenylalanine [cytosol] + 3-Methylhistidine [extracellular] <-> phenylalanine [extracellular] + 3-Methylhistidine [cytosol]. Transport of Methyl-Histidine by System L Transport (Lat2) (EC 3.1.1.4), no gene assigned. PMID 2506342.
- Na+ [extracellular] + phenylalanine [extracellular] -> Na+ [cytosol] + phenylalanine [cytosol]. MAR05319, encoded by SLC7A2 or SLC38A1 or SLC38A2 or SLC38A4 or SLC7A1 or SLC7A3 or SLC6A19 or SLC6A14. MetaNetX MNXR102636. Closed in the default model.
- phenylalanine [cytosol] -> phenylalanine [extracellular]. MAR05082, encoded by (SLC7A8 and SLC3A2) or SLC7A2 or SLC7A5 or SLC16A10 or SLC36A1 or SLC7A1 or SLC43A1 or SLC7A7 or SLC7A3 or SLC43A2. PMID 12930836, 16288981, 911815, 10049700, 10574970, 11389679, 11557028, 11564694, 12824232, 14574404. MetaNetX MNXR102637. Closed in the default model.
- phenylalanine [cytosol] + serine [extracellular] <-> phenylalanine [extracellular] + serine [cytosol]. MAR05502, encoded by SLC7A5. PMID 14770309, 14770310. MetaNetX MNXR105541.
- phenylalanine [cytosol] + tryptophan [extracellular] <-> phenylalanine [extracellular] + tryptophan [cytosol]. MAR05523, encoded by SLC7A5. PMID 14770309, 14770310. MetaNetX MNXR105561.
- Na+ [extracellular] + phenylalanine [extracellular] + serine [cytosol] -> Na+ [cytosol] + phenylalanine [cytosol] + serine [extracellular]. MAR05680, encoded by SLC7A6. PMID 14770309, 14770310. MetaNetX MNXR105692. Closed in the default model.
- phenylalanine [cytosol] + tyrosine [extracellular] -> phenylalanine [extracellular] + tyrosine [cytosol]. MAR05533, encoded by SLC7A5 or ABCA1. PMID 14770309, 14770310. MetaNetX MNXR104997. Closed in the default model.
- Na+ [extracellular] + phenylalanine [extracellular] + tryptophan [cytosol] -> Na+ [cytosol] + phenylalanine [cytosol] + tryptophan [extracellular]. MAR05682, encoded by SLC7A6. PMID 14770309, 14770310. MetaNetX MNXR105694. Closed in the default model.
- phenylalanine [cytosol] + proline [extracellular] -> phenylalanine [extracellular] + proline [cytosol]. MAR05536, encoded by SLC7A5 or ABCA1. PMID 14770309, 14770310. MetaNetX MNXR105571. Closed in the default model.
- Na+ [extracellular] + phenylalanine [extracellular] + tyrosine [cytosol] -> Na+ [cytosol] + phenylalanine [cytosol] + tyrosine [extracellular]. MAR05683, encoded by SLC7A6. PMID 14770309, 14770310. MetaNetX MNXR105695. Closed in the default model.
- phenylalanine [cytosol] + valine [extracellular] -> phenylalanine [extracellular] + valine [cytosol]. MAR05538, encoded by SLC7A5 or ABCA1. PMID 14770309, 14770310. MetaNetX MNXR105185. Closed in the default model.
- Na+ [extracellular] + phenylalanine [extracellular] + proline [cytosol] -> Na+ [cytosol] + phenylalanine [cytosol] + proline [extracellular]. MAR05686, encoded by SLC7A6. PMID 14770309, 14770310. MetaNetX MNXR105698. Closed in the default model.
- phenylalanine [cytosol] + threonine [extracellular] -> phenylalanine [extracellular] + threonine [cytosol]. MAR05539, encoded by SLC7A5 or ABCA1. PMID 14770309, 14770310. MetaNetX MNXR104844. Closed in the default model.
- Na+ [extracellular] + phenylalanine [extracellular] + valine [cytosol] -> Na+ [cytosol] + phenylalanine [cytosol] + valine [extracellular]. MAR05688, encoded by SLC7A6. PMID 14770309, 14770310. MetaNetX MNXR105700. Closed in the default model.
- Na+ [extracellular] + phenylalanine [cytosol] + serine [extracellular] -> Na+ [cytosol] + phenylalanine [extracellular] + serine [cytosol]. MAR05637, encoded by SLC7A6 or SLC7A5. PMID 14770309, 14770310. MetaNetX MNXR105652. Closed in the default model.
- Na+ [extracellular] + phenylalanine [extracellular] + threonine [cytosol] -> Na+ [cytosol] + phenylalanine [cytosol] + threonine [extracellular]. MAR05689, encoded by SLC7A6. PMID 14770309, 14770310. MetaNetX MNXR105701. Closed in the default model.
- Na+ [extracellular] + phenylalanine [cytosol] + tryptophan [extracellular] -> Na+ [cytosol] + phenylalanine [extracellular] + tryptophan [cytosol]. MAR05667, encoded by SLC7A6 or SLC7A5. PMID 14770309, 14770310. MetaNetX MNXR105679. Closed in the default model.
- chloride [extracellular] + 2 Na+ [extracellular] + phenylalanine [extracellular] -> chloride [cytosol] + 2 Na+ [cytosol] + phenylalanine [cytosol]. Transport of L-Phenylalanine by Atb0 Transporter, encoded by SLC6A14. PMID 18195088. MetaNetX MNXR102623. Closed in the default model.
- Na+ [extracellular] + phenylalanine [cytosol] + tyrosine [extracellular] -> Na+ [cytosol] + phenylalanine [extracellular] + tyrosine [cytosol]. MAR05698, encoded by SLC7A6. PMID 14770309, 14770310. MetaNetX MNXR105710. Closed in the default model.
- arginine [cytosol] + H+ [extracellular] + phenylalanine [extracellular] -> arginine [extracellular] + H+ [cytosol] + phenylalanine [cytosol]. Transport of Phenylalanine by Y+Lat1 Or Y+Lat2 with Symport of H, encoded by (SLC7A6 and SLC3A2) or (SLC7A7 and SLC3A2). PMID 11546643, 18195088. MetaNetX MNXR102638.
- Na+ [extracellular] + phenylalanine [cytosol] + proline [extracellular] -> Na+ [cytosol] + phenylalanine [extracellular] + proline [cytosol]. MAR05743, encoded by SLC7A6. PMID 14770309, 14770310. MetaNetX MNXR105750. Closed in the default model.
- chloride [extracellular] + Na+ [extracellular] + phenylalanine [extracellular] -> chloride [cytosol] + Na+ [cytosol] + phenylalanine [cytosol]. Phenylalanine Transport by B0At3, encoded by CLTRN and SLC6A18. Closed in the default model.
- Na+ [extracellular] + phenylalanine [cytosol] + valine [extracellular] -> Na+ [cytosol] + phenylalanine [extracellular] + valine [cytosol]. MAR05773, encoded by SLC7A6. PMID 14770309, 14770310. MetaNetX MNXR105775. Closed in the default model.
- valine [cytosol] -> valine [extracellular]. MAR05089, encoded by (SLC7A8 and SLC3A2) or SLC7A2 or SLC7A5 or SLC36A1 or SLC7A1 or SLC43A1 or SLC7A7 or SLC7A3 or SLC43A2. PMID 12930836, 16288981, 911815, 10049700, 10574970, 11389679, 11557028, 11564694, 12824232, 14574404. MetaNetX MNXR105190. Closed in the default model.
- Na+ [extracellular] + valine [extracellular] -> Na+ [cytosol] + valine [cytosol]. MAR05314, encoded by SLC6A15 or SLC6A19 or SLC6A14. PMID 12930836, 17322374. MetaNetX MNXR105189. Closed in the default model.
- serine [cytosol] + valine [extracellular] <-> serine [extracellular] + valine [cytosol]. MAR05508, encoded by SLC7A5. PMID 14770309, 14770310. MetaNetX MNXR105547.
- serine [extracellular] -> serine [cytosol]. MAR05079, encoded by (SLC7A8 and SLC3A2) or SLC7A2 or SLC7A5 or SLC36A1 or SLC7A10 or SLC7A1 or SLC43A1 or SLC7A7 or SLC7A3 or SLC43A2. PMID 12930836, 16288981, 911815, 10049700, 10574970, 11389679, 11557028, 11564694, 12824232, 14574404. MetaNetX MNXR104354. Closed in the default model.
- serine [cytosol] + tryptophan [extracellular] <-> serine [extracellular] + tryptophan [cytosol]. MAR05501, encoded by SLC7A5. PMID 14770309, 14770310. MetaNetX MNXR105540.
- serine [cytosol] + tyrosine [extracellular] <-> serine [extracellular] + tyrosine [cytosol]. MAR05503, encoded by SLC7A5. PMID 14770309, 14770310. MetaNetX MNXR105542.
- proline [cytosol] + serine [extracellular] <-> proline [extracellular] + serine [cytosol]. MAR05506, encoded by SLC7A5. PMID 14770309, 14770310. MetaNetX MNXR105545.
- Na+ [extracellular] + proline [extracellular] -> Na+ [cytosol] + proline [cytosol]. MAR05322, encoded by SLC6A7 or SLC6A15 or SLC38A1 or SLC38A2 or SLC38A4 or SLC6A20. PMID 12845534, 10823827, 11452978, 15632147. MetaNetX MNXR103197. Closed in the default model.
- proline [cytosol] -> proline [extracellular]. MAR05087, encoded by SLC7A2 or SLC7A8 or SLC7A5 or SLC36A1 or SLC7A1 or SLC43A1 or SLC7A7 or SLC7A3 or SLC43A2. PMID 12930836, 16288981, 911815, 10049700, 10574970, 11389679, 11557028, 11564694, 12824232, 14574404. MetaNetX MNXR103211. Closed in the default model.
- proline [cytosol] + tyrosine [extracellular] <-> proline [extracellular] + tyrosine [cytosol]. MAR05544, encoded by SLC7A5. PMID 14770309, 14770310. MetaNetX MNXR105575.
- proline [cytosol] + valine [extracellular] <-> proline [extracellular] + valine [cytosol]. MAR05564, encoded by SLC7A5. PMID 14770309, 14770310. MetaNetX MNXR105593.
- proline [cytosol] + threonine [extracellular] <-> proline [extracellular] + threonine [cytosol]. MAR05565, encoded by SLC7A5. PMID 14770309, 14770310. MetaNetX MNXR105594.
- Na+ [extracellular] + proline [extracellular] + serine [cytosol] -> Na+ [cytosol] + proline [cytosol] + serine [extracellular]. MAR05740, encoded by SLC7A6. PMID 14770309, 14770310. MetaNetX MNXR105747. Closed in the default model.
- proline [cytosol] + tryptophan [extracellular] -> proline [extracellular] + tryptophan [cytosol]. MAR05527, encoded by SLC7A5 or ABCA1. PMID 14770309, 14770310. MetaNetX MNXR105565. Closed in the default model.
- methionine [cytosol] + Na+ [extracellular] + proline [extracellular] -> methionine [extracellular] + Na+ [cytosol] + proline [cytosol]. MAR05741, encoded by SLC7A6. PMID 14770309, 14770310. MetaNetX MNXR105748. Closed in the default model.
- methionine [extracellular] + Na+ [extracellular] + proline [cytosol] -> methionine [cytosol] + Na+ [cytosol] + proline [extracellular]. MAR05656, encoded by SLC7A6 or SLC7A5. PMID 14770309, 14770310. MetaNetX MNXR105668. Closed in the default model.
- methionine [cytosol] + Na+ [extracellular] + valine [extracellular] -> methionine [extracellular] + Na+ [cytosol] + valine [cytosol]. MAR05771, encoded by SLC7A6. PMID 14770309, 14770310. MetaNetX MNXR105773. Closed in the default model.
- methionine [extracellular] + Na+ [extracellular] + valine [cytosol] -> methionine [cytosol] + Na+ [cytosol] + valine [extracellular]. MAR05658, encoded by SLC7A6 or SLC7A5. PMID 14770309, 14770310. MetaNetX MNXR105670. Closed in the default model.
- methionine [cytosol] + Na+ [extracellular] + threonine [extracellular] -> methionine [extracellular] + Na+ [cytosol] + threonine [cytosol]. MAR05786, encoded by SLC7A6. PMID 14770309, 14770310. MetaNetX MNXR105785. Closed in the default model.
- methionine [extracellular] + Na+ [extracellular] + threonine [cytosol] -> methionine [cytosol] + Na+ [cytosol] + threonine [extracellular]. MAR05659, encoded by SLC7A6 or SLC7A5. PMID 14770309, 14770310. MetaNetX MNXR105671. Closed in the default model.
- methionine [cytosol] -> methionine [mitochondria]. MAR05112, no gene assigned. PMID 911815, 12930836, 16288981. MetaNetX MNXR101493. Closed in the default model.
- threonine [extracellular] -> threonine [cytosol]. MAR05091, encoded by (SLC7A8 and SLC3A2) or SLC7A2 or SLC7A5 or SLC36A1 or SLC7A10 or SLC7A1 or SLC43A1 or SLC7A7 or SLC7A3 or SLC43A2. PMID 12930836, 16288981, 911815, 10049700, 10574970, 11389679, 11557028, 11564694, 12824232, 14574404. MetaNetX MNXR104852. Closed in the default model.
- serine [cytosol] + threonine [extracellular] <-> serine [extracellular] + threonine [cytosol]. MAR05509, encoded by SLC7A5. PMID 14770309, 14770310. MetaNetX MNXR105548.
- Na+ [extracellular] + serine [extracellular] + tryptophan [cytosol] -> Na+ [cytosol] + serine [cytosol] + tryptophan [extracellular]. MAR05636, encoded by SLC7A6 or SLC7A5. PMID 14770309, 14770310. MetaNetX MNXR105651. Closed in the default model.
- Na+ [extracellular] + serine [cytosol] + tryptophan [extracellular] -> Na+ [cytosol] + serine [extracellular] + tryptophan [cytosol]. MAR05665, encoded by SLC7A6 or SLC7A5. PMID 14770309, 14770310. MetaNetX MNXR105677. Closed in the default model.
- Na+ [extracellular] + serine [extracellular] + tyrosine [cytosol] -> Na+ [cytosol] + serine [cytosol] + tyrosine [extracellular]. MAR05638, encoded by SLC7A6 or SLC7A5. PMID 14770309, 14770310. MetaNetX MNXR105653. Closed in the default model.
- Na+ [extracellular] + serine [cytosol] + tyrosine [extracellular] -> Na+ [cytosol] + serine [extracellular] + tyrosine [cytosol]. MAR05695, encoded by SLC7A6. PMID 14770309, 14770310. MetaNetX MNXR105707. Closed in the default model.
- Na+ [extracellular] + proline [cytosol] + serine [extracellular] -> Na+ [cytosol] + proline [extracellular] + serine [cytosol]. MAR05641, encoded by SLC7A6 or SLC7A5. PMID 14770309, 14770310. MetaNetX MNXR105655. Closed in the default model.
- Na+ [extracellular] + proline [extracellular] + tryptophan [cytosol] -> Na+ [cytosol] + proline [cytosol] + tryptophan [extracellular]. MAR05742, encoded by SLC7A6. PMID 14770309, 14770310. MetaNetX MNXR105749. Closed in the default model.
- Na+ [extracellular] + proline [cytosol] + tryptophan [extracellular] -> Na+ [cytosol] + proline [extracellular] + tryptophan [cytosol]. MAR05671, encoded by SLC7A6 or SLC7A5. PMID 14770309, 14770310. MetaNetX MNXR105683. Closed in the default model.
- Na+ [extracellular] + proline [extracellular] + tyrosine [cytosol] -> Na+ [cytosol] + proline [cytosol] + tyrosine [extracellular]. MAR05744, encoded by SLC7A6. PMID 14770309, 14770310. MetaNetX MNXR105751. Closed in the default model.
- Na+ [extracellular] + proline [cytosol] + tyrosine [extracellular] -> Na+ [cytosol] + proline [extracellular] + tyrosine [cytosol]. MAR05701, encoded by SLC7A6. PMID 14770309, 14770310. MetaNetX MNXR105713. Closed in the default model.
- Na+ [extracellular] + proline [extracellular] + valine [cytosol] -> Na+ [cytosol] + proline [cytosol] + valine [extracellular]. MAR05748, encoded by SLC7A6. PMID 14770309, 14770310. MetaNetX MNXR105755. Closed in the default model.
- Na+ [extracellular] + proline [cytosol] + valine [extracellular] -> Na+ [cytosol] + proline [extracellular] + valine [cytosol]. MAR05777, encoded by SLC7A6. PMID 14770309, 14770310. MetaNetX MNXR105779. Closed in the default model.
- Na+ [extracellular] + proline [extracellular] + threonine [cytosol] -> Na+ [cytosol] + proline [cytosol] + threonine [extracellular]. MAR05749, encoded by SLC7A6. PMID 14770309, 14770310. MetaNetX MNXR105756. Closed in the default model.
- Na+ [extracellular] + proline [cytosol] + threonine [extracellular] -> Na+ [cytosol] + proline [extracellular] + threonine [cytosol]. MAR05792, encoded by SLC7A6. PMID 14770309, 14770310. MetaNetX MNXR105790. Closed in the default model.
- lysine [cytosol] + Na+ [extracellular] + proline [extracellular] -> lysine [extracellular] + Na+ [cytosol] + proline [cytosol]. MAR05877, encoded by SLC7A6. PMID 14770309, 14770310. MetaNetX MNXR105873. Closed in the default model.
- lysine [extracellular] + proline [cytosol] -> lysine [cytosol] + proline [extracellular]. MAR05917, encoded by SLC7A9 and SLC7A6 and SLC3A1. PMID 14770309, 14770310. MetaNetX MNXR105913. Closed in the default model.
- lysine [cytosol] + Na+ [extracellular] + valine [extracellular] -> lysine [extracellular] + Na+ [cytosol] + valine [cytosol]. MAR05887, encoded by SLC7A6. PMID 14770309, 14770310. MetaNetX MNXR105883. Closed in the default model.
- lysine [extracellular] + valine [cytosol] -> lysine [cytosol] + valine [extracellular]. MAR05919, encoded by SLC7A9 and SLC7A6 and SLC3A1. PMID 14770309, 14770310. MetaNetX MNXR105915. Closed in the default model.
- lysine [cytosol] + Na+ [extracellular] + threonine [extracellular] -> lysine [extracellular] + Na+ [cytosol] + threonine [cytosol]. MAR05892, encoded by SLC7A6. PMID 14770309, 14770310. MetaNetX MNXR105888. Closed in the default model.
- lysine [extracellular] + threonine [cytosol] -> lysine [cytosol] + threonine [extracellular]. MAR05920, encoded by SLC7A9 and SLC7A6 and SLC3A1. PMID 14770309, 14770310. MetaNetX MNXR105916. Closed in the default model.
- lysine [cytosol] + ornithine [mitochondria] + H+ [inner mitochondria] -> H+ [mitochondria] + lysine [mitochondria] + ornithine [cytosol]. MAR06302, encoded by SLC25A15 or SLC25A2. PMID 14598172. MetaNetX MNXR106282. Closed in the default model.
- lysine [mitochondria] + ornithine [cytosol] + H+ [inner mitochondria] -> H+ [mitochondria] + lysine [cytosol] + ornithine [mitochondria]. MAR06301, encoded by SLC25A15 or SLC25A2. PMID 14598172. MetaNetX MNXR106276. Closed in the default model.
- lysine [cytosol] -> lysine [peroxisome]. MAR08016, no gene assigned. MetaNetX MNXR101269.
- lysine [cytosol] -> lysine [nucleus]. MAR08918, no gene assigned. MetaNetX MNXR101269. Closed in the default model.
- H+ [cytosol] + ornithine [mitochondria] -> H+ [mitochondria] + ornithine [cytosol]. MAR05105, encoded by SLC25A15 or SLC25A2. PMID 14598172, 8132483. Closed in the default model.
- Na+ [extracellular] + ornithine [cytosol] + proline [extracellular] -> Na+ [cytosol] + ornithine [extracellular] + proline [cytosol]. MAR05879, encoded by SLC7A6. PMID 14770309, 14770310. MetaNetX MNXR105875. Closed in the default model.
- ornithine [extracellular] + tryptophan [cytosol] -> ornithine [cytosol] + tryptophan [extracellular]. MAR05944, encoded by SLC7A9 and SLC7A6 and SLC3A1. PMID 14770309, 14770310. MetaNetX MNXR105939. Closed in the default model.
- Na+ [extracellular] + ornithine [cytosol] + valine [extracellular] -> Na+ [cytosol] + ornithine [extracellular] + valine [cytosol]. MAR05889, encoded by SLC7A6. PMID 14770309, 14770310. MetaNetX MNXR105885. Closed in the default model.
- ornithine [extracellular] + phenylalanine [cytosol] -> ornithine [cytosol] + phenylalanine [extracellular]. MAR05945, encoded by SLC7A9 and SLC7A6 and SLC3A1. PMID 14770309, 14770310. MetaNetX MNXR105940. Closed in the default model.
- Na+ [extracellular] + ornithine [cytosol] + threonine [extracellular] -> Na+ [cytosol] + ornithine [extracellular] + threonine [cytosol]. MAR05894, encoded by SLC7A6. PMID 14770309, 14770310. MetaNetX MNXR105890. Closed in the default model.
- ornithine [extracellular] + tyrosine [cytosol] -> ornithine [cytosol] + tyrosine [extracellular]. MAR05946, encoded by SLC7A9 and SLC7A6 and SLC3A1. PMID 14770309, 14770310. MetaNetX MNXR105941. Closed in the default model.
- Na+ [extracellular] + tyrosine [extracellular] -> Na+ [cytosol] + tyrosine [cytosol]. MAR05318, encoded by SLC6A19 or SLC6A14. MetaNetX MNXR105004. Closed in the default model.
- tyrosine [cytosol] -> tyrosine [extracellular]. MAR05074, encoded by (SLC7A8 and SLC3A2) or SLC7A2 or SLC7A5 or SLC16A10 or SLC36A1 or SLC7A1 or SLC43A1 or SLC7A7 or SLC7A3 or SLC43A2. PMID 12930836, 16288981, 911815, 10049700, 10574970, 11389679, 11557028, 11564694, 12824232, 14574404. MetaNetX MNXR105002. Closed in the default model.
- tryptophan [cytosol] + tyrosine [extracellular] <-> tryptophan [extracellular] + tyrosine [cytosol]. MAR05524, encoded by SLC7A5. PMID 14770309, 14770310. MetaNetX MNXR105562.
- Na+ [extracellular] + tryptophan [extracellular] -> Na+ [cytosol] + tryptophan [cytosol]. MAR05317, encoded by SLC6A19 or SLC6A14. MetaNetX MNXR104951. Closed in the default model.
- tryptophan [cytosol] -> tryptophan [extracellular]. MAR05080, encoded by (SLC7A8 and SLC3A2) or SLC7A2 or SLC7A5 or SLC16A10 or SLC36A1 or SLC7A1 or SLC43A1 or SLC7A7 or SLC7A3 or SLC43A2. PMID 12930836, 16288981, 911815, 10049700, 10574970, 11389679, 11557028, 11564694, 12824232, 14574404. MetaNetX MNXR104949. Closed in the default model.
- threonine [cytosol] + tryptophan [extracellular] -> threonine [extracellular] + tryptophan [cytosol]. MAR05530, encoded by SLC7A5 or ABCA1. PMID 14770309, 14770310. MetaNetX MNXR105568. Closed in the default model.
- Na+ [extracellular] + threonine [extracellular] -> Na+ [cytosol] + threonine [cytosol]. MAR05326, encoded by SLC6A15 or SLC38A1 or SLC38A2 or SLC38A4 or SLC6A14. PMID 12845534, 10823827, 11452978, 15632147. MetaNetX MNXR104842. Closed in the default model.
- threonine [cytosol] + tyrosine [extracellular] -> threonine [extracellular] + tyrosine [cytosol]. MAR05547, encoded by SLC7A5 or SLC4A5. PMID 14770309, 14770310. MetaNetX MNXR105578. Closed in the default model.
- threonine [cytosol] + valine [extracellular] <-> threonine [extracellular] + valine [cytosol]. MAR05572, encoded by SLC7A5. PMID 14770309, 14770310. MetaNetX MNXR105601.
- Na+ [extracellular] + serine [cytosol] + threonine [extracellular] -> Na+ [cytosol] + serine [extracellular] + threonine [cytosol]. MAR05785, encoded by SLC7A6 or SLC1A5 or SLC1A4. PMID 14770309, 14770310. MetaNetX MNXR104847. Closed in the default model.
- Na+ [extracellular] + serine [extracellular] + valine [cytosol] -> Na+ [cytosol] + serine [cytosol] + valine [extracellular]. MAR05643, encoded by SLC7A6 or SLC7A5. PMID 14770309, 14770310. MetaNetX MNXR105656. Closed in the default model.
- Na+ [extracellular] + serine [cytosol] + valine [extracellular] -> Na+ [cytosol] + serine [extracellular] + valine [cytosol]. MAR05770, encoded by SLC7A6. PMID 14770309, 14770310. MetaNetX MNXR105772. Closed in the default model.
- Na+ [extracellular] + serine [extracellular] + threonine [cytosol] -> Na+ [cytosol] + serine [cytosol] + threonine [extracellular]. MAR05644, encoded by SLC7A6 or SLC1A5 or SLC1A4. PMID 14770309, 14770310. MetaNetX MNXR104349. Closed in the default model.
- cystine [extracellular] + serine [cytosol] -> cystine [cytosol] + serine [extracellular]. MAR08687, encoded by SLC7A9 and SLC7A6 and SLC3A1. MetaNetX MNXR97039. Closed in the default model.
- H+ [extracellular] + serine [extracellular] -> H+ [cytosol] + serine [cytosol]. MAR06374, encoded by SLC36A1 or SLC36A4 or SLC36A3 or SLC36A2. PMID 12748860. MetaNetX MNXR104352. Closed in the default model.
- serine [cytosol] -> serine [mitochondria]. MAR05114, encoded by SFXN1 or SFXN3. PMID 30442778. MetaNetX MNXR104354. Closed in the default model.
- serine [cytosol] -> serine [peroxisome]. MAR04468, no gene assigned. MetaNetX MNXR104354. Closed in the default model.
- Na+ [extracellular] + serine [extracellular] -> Na+ [cytosol] + serine [cytosol]. MAR06375, encoded by SLC6A15 or SLC38A1 or SLC38A2 or SLC38A4 or SLC6A19 or SLC6A14. PMID 12845534, 10823827, 11452978, 15632147. MetaNetX MNXR104346. Closed in the default model.
- H+ [cytosol] + Na+ [extracellular] + serine [extracellular] -> H+ [extracellular] + Na+ [cytosol] + serine [cytosol]. MAR06381, encoded by SLC38A5 or SLC38A1 or SLC38A2 or SLC38A4 or SLC6A14. PMID 12845534. MetaNetX MNXR104346. Closed in the default model.
- H+ [cytosol] + 2 Na+ [extracellular] + serine [extracellular] -> H+ [extracellular] + 2 Na+ [cytosol] + serine [cytosol]. MAR08735, encoded by SLC38A5. MetaNetX MNXR104353.
- chloride [extracellular] + 2 Na+ [extracellular] + serine [extracellular] -> chloride [cytosol] + 2 Na+ [cytosol] + serine [cytosol]. MAR09600, encoded by SLC6A9 or SLC6A14. Closed in the default model.
- chloride [extracellular] + Na+ [extracellular] + serine [extracellular] -> chloride [cytosol] + Na+ [cytosol] + serine [cytosol]. Serine Transport by B0At3, encoded by CLTRN and SLC6A18. Closed in the default model.
- Na+ [extracellular] + threonine [extracellular] + tryptophan [cytosol] -> Na+ [cytosol] + threonine [cytosol] + tryptophan [extracellular]. MAR05787, encoded by SLC7A6. PMID 14770309, 14770310. MetaNetX MNXR105786. Closed in the default model.
- Na+ [extracellular] + threonine [cytosol] + tryptophan [extracellular] -> Na+ [cytosol] + threonine [extracellular] + tryptophan [cytosol]. MAR05674, encoded by SLC7A6 or SLC7A5. PMID 14770309, 14770310. MetaNetX MNXR105686. Closed in the default model.
- Na+ [extracellular] + phenylalanine [cytosol] + threonine [extracellular] -> Na+ [cytosol] + phenylalanine [extracellular] + threonine [cytosol]. MAR05788, encoded by SLC7A6. PMID 14770309, 14770310. MetaNetX MNXR105787. Closed in the default model.
- Na+ [extracellular] + threonine [cytosol] + tyrosine [extracellular] -> Na+ [cytosol] + threonine [extracellular] + tyrosine [cytosol]. MAR05704, encoded by SLC7A6. PMID 14770309, 14770310. MetaNetX MNXR105716. Closed in the default model.
- Na+ [extracellular] + threonine [extracellular] + tyrosine [cytosol] -> Na+ [cytosol] + threonine [cytosol] + tyrosine [extracellular]. MAR05789, encoded by SLC7A6. PMID 14770309, 14770310. MetaNetX MNXR105788. Closed in the default model.
- Na+ [extracellular] + threonine [cytosol] + valine [extracellular] -> Na+ [cytosol] + threonine [extracellular] + valine [cytosol]. MAR05779, encoded by SLC7A6. PMID 14770309, 14770310. MetaNetX MNXR105781. Closed in the default model.
- Na+ [extracellular] + threonine [extracellular] + valine [cytosol] -> Na+ [cytosol] + threonine [cytosol] + valine [extracellular]. MAR05794, encoded by SLC7A6. PMID 14770309, 14770310. MetaNetX MNXR105791. Closed in the default model.
- ornithine [extracellular] + threonine [cytosol] -> ornithine [cytosol] + threonine [extracellular]. MAR05952, encoded by SLC7A9 and SLC7A6 and SLC3A1. PMID 14770309, 14770310. MetaNetX MNXR105946. Closed in the default model.
- chloride [extracellular] + 2 Na+ [extracellular] + threonine [extracellular] -> chloride [cytosol] + 2 Na+ [cytosol] + threonine [cytosol]. Transport of L-Threonine by Atb0 Transporter, encoded by SLC6A14. PMID 18195088. MetaNetX MNXR104837. Closed in the default model.